Pathway: Arginine and proline metabolism - Trichoderma reesei QM6a
KEGG pathway tre00330
Organism: Trichoderma reesei QM6a (Eukaryotes > Fungi > Ascomycetes > Sordariomycetes)
Genes are placed on KEGG's reference pathway by orthology. The organism may not use every step.
Class: Metabolism > Amino acid metabolism

Proline metabolism (module M00972, complete in this genome)
Step 1: L-Ornithine <=> L-Glutamate 5-semialdehyde. L-Ornithine + 2-Oxoglutarate <=> L-Glutamate 5-semialdehyde + L-Glutamate (R00667, EC 2.6.1.13). Catalysed by ornithine--oxo-acid transaminase: TRIREDRAFT_80716.
Step 2: L-Glutamate 5-semialdehyde <=> (S)-1-Pyrroline-5-carboxylate. L-Glutamate 5-semialdehyde <=> (S)-1-Pyrroline-5-carboxylate + H2O (R03314). Non-enzymatic.
Step 3: (S)-1-Pyrroline-5-carboxylate <=> L-Proline. L-Proline + NAD+ <=> (S)-1-Pyrroline-5-carboxylate + NADH + H+ (R01248, EC 1.5.1.2). Catalysed by pyrroline-5-carboxylate reductase: TRIREDRAFT_2501, TRIREDRAFT_57868. Alternatively: L-Proline + NADP+ <=> (S)-1-Pyrroline-5-carboxylate + NADPH + H+ (R01251, EC 1.5.1.2). Catalysed by pyrroline-5-carboxylate reductase: TRIREDRAFT_2501, TRIREDRAFT_57868.
Step 4: L-Proline => (S)-1-Pyrroline-5-carboxylate. L-Proline + Quinone <=> (S)-1-Pyrroline-5-carboxylate + Hydroquinone (R01253, EC 1.5.5.2). Catalysed by proline dehydrogenase: TRIREDRAFT_54564.

Proline biosynthesis, glutamate => proline (module M00015, complete in this genome)
Step 1: L-Glutamate => L-Glutamyl 5-phosphate. ATP + L-Glutamate <=> ADP + L-Glutamyl 5-phosphate (R00239, EC 2.7.2.11). Catalysed by glutamate 5-kinase: TRIREDRAFT_73873.
Step 2: L-Glutamyl 5-phosphate => L-Glutamate 5-semialdehyde. L-Glutamate 5-semialdehyde + Orthophosphate + NADP+ <=> L-Glutamyl 5-phosphate + NADPH + H+ (R03313, EC 1.2.1.41). Catalysed by glutamate-5-semialdehyde dehydrogenase: TRIREDRAFT_1993.
Step 3: L-Glutamate 5-semialdehyde <=> (S)-1-Pyrroline-5-carboxylate. L-Glutamate 5-semialdehyde <=> (S)-1-Pyrroline-5-carboxylate + H2O (R03314). Non-enzymatic.
Step 4: (S)-1-Pyrroline-5-carboxylate <=> L-Proline. Reaction R01251 (TRIREDRAFT_2501, TRIREDRAFT_57868), as in step 3 of module M00972.

Polyamine biosynthesis, arginine => ornithine => putrescine (module M00134, complete in this genome)
Step 1: L-Arginine => L-Ornithine. L-Arginine + H2O <=> L-Ornithine + Urea (R00551, EC 3.5.3.1). Catalysed by arginase: argi (TRIREDRAFT_123738).
Step 2: L-Ornithine => Putrescine. L-Ornithine <=> Putrescine + CO2 (R00670, EC 4.1.1.17). Catalysed by ornithine decarboxylase: TRIREDRAFT_77119.

Polyamine biosynthesis, arginine => agmatine => putrescine => spermidine (module M00133, partly present)
Step 1: L-Arginine => Agmatine. Reaction R00566. No gene is listed for this step.
Step 2: Agmatine => Putrescine. Reaction R01157. No gene is listed for this step.
Step 3: New starting compound: S-Adenosyl-L-methionine => S-Adenosylmethioninamine. S-Adenosyl-L-methionine + H+ <=> S-Adenosylmethioninamine + CO2 (R00178, EC 4.1.1.50). Catalysed by S-adenosylmethionine decarboxylase: TRIREDRAFT_77309.
Step 4: S-Adenosylmethioninamine + Putrescine => Spermidine. S-Adenosylmethioninamine + Putrescine <=> 5'-Methylthioadenosine + Spermidine (R01920, EC 2.5.1.16). Catalysed by spermidine synthase: spe3 (TRIREDRAFT_120646).

Further reactions
N4-Acetylaminobutanal => 4-Acetamidobutanoate. N4-Acetylaminobutanal + NAD+ + H2O <=> 4-Acetamidobutanoate + NADH + H+ (R05050, EC 1.2.1.3). Catalysed by aldehyde dehydrogenase (NAD+): TRIREDRAFT_123274, TRIREDRAFT_60418, TRIREDRAFT_61910, TRIREDRAFT_65142, TRIREDRAFT_78683.
L-Glutamate 5-semialdehyde => L-Glutamate. L-Glutamate 5-semialdehyde + NADP+ + H2O <=> L-Glutamate + NADPH + H+ (R13148, EC 1.2.1.88). Catalysed by 1-pyrroline-5-carboxylate dehydrogenase: TRIREDRAFT_82601.
4-Guanidinobutanamide => 4-Guanidinobutanoate. 4-Guanidinobutanamide + H2O <=> 4-Guanidinobutanoate + Ammonia (R03180, EC 3.5.1.4). Catalysed by amidase: TRIREDRAFT_109378, TRIREDRAFT_121154, TRIREDRAFT_27697, TRIREDRAFT_5888, TRIREDRAFT_69863, TRIREDRAFT_70375, TRIREDRAFT_70859, TRIREDRAFT_78072, TRIREDRAFT_80645.
Agmatine => N-Carbamoylputrescine. Agmatine + H2O <=> N-Carbamoylputrescine + Ammonia (R01416, EC 3.5.3.12). Catalysed by agmatine deiminase: TRIREDRAFT_80980.
4-Aminobutyraldehyde => 4-Aminobutanoate. 4-Aminobutyraldehyde + NADP+ + H2O <=> 4-Aminobutanoate + NADPH + H+ (R01986, EC 1.2.1.3). Catalysed by aldehyde dehydrogenase (NAD+): TRIREDRAFT_123274, TRIREDRAFT_60418, TRIREDRAFT_61910, TRIREDRAFT_65142, TRIREDRAFT_78683.
4-Aminobutyraldehyde => 4-Aminobutanoate. 4-Aminobutyraldehyde + NAD+ + H2O <=> 4-Aminobutanoate + NADH + H+ (R02549, EC 1.2.1.3). Catalysed by aldehyde dehydrogenase (NAD+): TRIREDRAFT_123274, TRIREDRAFT_60418, TRIREDRAFT_61910, TRIREDRAFT_65142, TRIREDRAFT_78683.
L-Glutamate 5-semialdehyde => L-Glutamate. L-Glutamate 5-semialdehyde + NAD+ + H2O <=> L-Glutamate + NADH + H+ (R00245, EC 1.2.1.88). Catalysed by 1-pyrroline-5-carboxylate dehydrogenase: TRIREDRAFT_82601.
(S)-1-Pyrroline-5-carboxylate => L-Glutamate. (S)-1-Pyrroline-5-carboxylate + NAD+ + 2 H2O <=> L-Glutamate + NADH + H+ (R00707, EC 1.2.1.88). Catalysed by 1-pyrroline-5-carboxylate dehydrogenase: TRIREDRAFT_82601.
L-Proline => Hydroxyproline. L-Proline + 2-Oxoglutarate + Oxygen <=> Hydroxyproline + Succinate + CO2 (R01252, EC 1.14.11.2). Catalysed by prolyl 4-hydroxylase: TRIREDRAFT_107360.
L-1-Pyrroline-3-hydroxy-5-carboxylate => Hydroxyproline. Hydroxyproline + NAD+ <=> L-1-Pyrroline-3-hydroxy-5-carboxylate + NADH + H+ (R03291, EC 1.5.1.2). Catalysed by pyrroline-5-carboxylate reductase: TRIREDRAFT_2501, TRIREDRAFT_57868.
L-1-Pyrroline-3-hydroxy-5-carboxylate => Hydroxyproline. Hydroxyproline + NADP+ <=> L-1-Pyrroline-3-hydroxy-5-carboxylate + NADPH + H+ (R03293, EC 1.5.1.2). Catalysed by pyrroline-5-carboxylate reductase: TRIREDRAFT_2501, TRIREDRAFT_57868.
L-4-Hydroxyglutamate semialdehyde => L-erythro-4-Hydroxyglutamate. L-erythro-4-Hydroxyglutamate + NADH + H+ <=> L-4-Hydroxyglutamate semialdehyde + NAD+ + H2O (R05051, EC 1.2.1.88). Catalysed by 1-pyrroline-5-carboxylate dehydrogenase: TRIREDRAFT_82601.
L-erythro-4-Hydroxyglutamate => (4R)-4-Hydroxy-2-oxoglutarate. L-erythro-4-Hydroxyglutamate + 2-Oxoglutarate <=> (4R)-4-Hydroxy-2-oxoglutarate + L-Glutamate (R05052, EC 2.6.1.1). Catalysed by aspartate aminotransferase, cytoplasmic: TRIREDRAFT_74725; aspartate aminotransferase, mitochondrial: TRIREDRAFT_5233.
(4R)-4-Hydroxy-2-oxoglutarate => Glyoxylate + Pyruvate. (4R)-4-Hydroxy-2-oxoglutarate <=> Pyruvate + Glyoxylate (R00471, EC 4.1.3.16). Catalysed by 4-hydroxy-2-oxoglutarate aldolase: TRIREDRAFT_122582, TRIREDRAFT_2036, TRIREDRAFT_3717, TRIREDRAFT_53123.
L-1-Pyrroline-3-hydroxy-5-carboxylate => L-erythro-4-Hydroxyglutamate. L-1-Pyrroline-3-hydroxy-5-carboxylate + NAD+ + 2 H2O <=> L-erythro-4-Hydroxyglutamate + NADH + H+ (R04444, EC 1.2.1.88). Catalysed by 1-pyrroline-5-carboxylate dehydrogenase: TRIREDRAFT_82601.
L-1-Pyrroline-3-hydroxy-5-carboxylate => L-erythro-4-Hydroxyglutamate. L-1-Pyrroline-3-hydroxy-5-carboxylate + NADP+ + 2 H2O <=> L-erythro-4-Hydroxyglutamate + NADPH + H+ (R04445, EC 1.2.1.88). Catalysed by 1-pyrroline-5-carboxylate dehydrogenase: TRIREDRAFT_82601.
D-Proline => 1-Pyrroline-2-carboxylate. D-Proline + Oxygen <=> 1-Pyrroline-2-carboxylate + Hydrogen peroxide (R02894, EC 1.4.3.3). Catalysed by D-amino-acid oxidase: TRIREDRAFT_2521, TRIREDRAFT_68956.
cis-3-Hydroxy-L-proline => 1-Pyrroline-2-carboxylate. cis-3-Hydroxy-L-proline <=> 1-Pyrroline-2-carboxylate + H2O (R11625, EC 4.2.1.171). Catalysed by cis-L-3-hydroxyproline dehydratase: TRIREDRAFT_59073.

Other genes on the map
TRIREDRAFT_4104: Arginase/agmatinase/formimionoglutamate hydrolase [K25365; EC 3.5.3.7, 3.5.3.10]
TRIREDRAFT_55179: Arginase/agmatinase/formimionoglutamate hydrolase [K25365; EC 3.5.3.7, 3.5.3.10]

Compounds on the reference map, across all species
Peptide; S-Adenosyl-L-methionine; Pyruvate; L-Glutamate; Glyoxylate; L-Arginine; L-Ornithine; Urea; Putrescine; L-Proline; Agmatine; Sarcosine; p-Coumaroyl-CoA; Creatine; Spermidine; 4-Aminobutanoate; Feruloyl-CoA; 5-Aminopentanoate; N-Carbamoylputrescine; L-Aspartate 4-semialdehyde; Nitric oxide; 4-Aminobutyraldehyde; Guanidinoacetate; Spermine; D-Proline; Creatinine; Homocarnosine; 1,3-Diaminopropane; 4-Guanidinobutanoate; N-Carbamoylsarcosine; 5-Amino-2-oxopentanoic acid; S-Adenosylmethioninamine; Hydroxyproline; L-Glutamate 5-semialdehyde; N-Acetyl-L-glutamate 5-semialdehyde; Nopaline; Phosphocreatine; N-Methylhydantoin; 4-Guanidinobutanal; N-Acetylputrescine; 4-Acetamidobutanoate; 4-Guanidinobutanamide; Phosphoguanidinoacetate; L-Glutamyl 5-phosphate; N2-Succinyl-L-arginine; Norspermidine; N2-Succinyl-L-ornithine; 1-Pyrroline-2-carboxylate; 5-Guanidino-2-oxopentanoate; (S)-1-Pyrroline-5-carboxylate; Octopine; L-1-Pyrroline-3-hydroxy-5-carboxylate; trans-3-Hydroxy-L-proline; N-Succinyl-L-glutamate; N-Succinyl-L-glutamate 5-semialdehyde; N(omega)-Hydroxyarginine; N4-Acetylaminobutanal; L-4-Hydroxyglutamate semialdehyde; L-Arginine phosphate; (4R)-4-Hydroxy-2-oxoglutarate; L-erythro-4-Hydroxyglutamate; Feruloylputrescine; gamma-L-Glutamylputrescine; gamma-Glutamyl-gamma-aminobutyraldehyde; 4-(L-gamma-Glutamylamino)butanoate; Carboxyspermidine; Carboxynorspermidine; p-Coumaroylputrescine; cis-3-Hydroxy-L-proline; N1-(3-Aminopropyl)agmatine; N1-[(S)-3-amino-3-carboxypropyl]agmatine

Modules complete in this genome
Polyamine biosynthesis, arginine => ornithine => putrescine (M00134)
Proline biosynthesis, glutamate => proline (M00015)
Proline degradation, proline => glutamate (M00970)
Proline metabolism (M00972)

Related pathways
Citrate cycle (TCA cycle); Arginine biosynthesis; Alanine, aspartate and glutamate metabolism; Glycine, serine and threonine metabolism; Cysteine and methionine metabolism; Lysine degradation; beta-Alanine metabolism; D-Amino acid metabolism; Glutathione metabolism; Glyoxylate and dicarboxylate metabolism; Butanoate metabolism; Pantothenate and CoA biosynthesis
